One subsystem of M_xanthus_model_V5 (BondonMickael/M_xanthus-E_coli-Predation), a genome-scale metabolic model of an organism or community that the file does not name: 15 reactions and 22 genes.
The model file names no subsystems; reactions are grouped by the subsystem or pathway that their identifiers have in BiGG, VMH, KEGG or MetaCyc, so a group may be only a fragment of its pathway.

- 2-Octaprenyl-6-methoxy-1,4-benzoquinone + S-Adenosyl-L-methionine → 2-Octaprenyl-3-methyl-6-methoxy-1,4-benzoquinone + S-Adenosyl-homocysteine + H+ in the cytosol. rxn03397_c (EC 2.1.1.201), encoded by MXAN_3525.
- 2-Octaprenyl-3-methyl-6-methoxy-1,4-benzoquinone + H+ + NADPH + O2 → 2-Octaprenyl-3-methyl-5-hydroxy-6-methoxy-1,4-benzoquinone + H2O + NADP in the cytosol. 2-Octaprenyl-3-methyl-6-methoxy-1,4-benzoquinone ,NADPH2:oxygen oxidoreductase (EC 1.14.13.-), no gene assigned.
- 2-Octaprenyl-3-methyl-5-hydroxy-6-methoxy-1,4-benzoquinone + S-Adenosyl-L-methionine → S-Adenosyl-homocysteine + H+ + Ubiquinone-8 in the cytosol. 3-demethylubiquinone-9 3-o-methyltransferase (EC 2.1.1.64), no gene assigned.
- 2-Oxoglutarate + L-Tyrosine ⇌ p-hydroxyphenylpyruvate + L-Glutamate in the cytosol. L-Tyrosine:2-oxoglutarate aminotransferase (EC 2.6.1.5, 2.6.1.1, 2.6.1.57, 2.6.1.9), encoded by (MXAN_3386 and MXAN_1407 and MXAN_1123 and MXAN_1746 and MXAN_0556 and MXAN_1600 and MXAN_0531 and MXAN_3751) or (MXAN_4038 and MXAN_4228).
- p-hydroxyphenylpyruvate + O2 → CO2 + Homogentisate in the cytosol. 4-Hydroxyphenylpyruvate:oxygen oxidoreductase (hydroxylating,decarboxylating) [c] (EC 1.13.11.27), encoded by MXAN_2786.
- Chorismate ⇌ Isochorismate in the cytosol. Chorismate hydroxymutase (EC 5.4.4.2, 5.4.99.6), encoded by MXAN_3527 or MXAN_3646 or (MXAN_3527 and MXAN_3646).
- 2-Oxoglutarate + H+ + Isochorismate → 2-Succinyl-5-enolpyruvyl-6-hydroxy-3-cyclohexene-1-carboxylate + CO2 in the cytosol. 2-succinyl-5-enolpyruvyl-6-hydroxy-3-cyclohexene-1-carboxylate synthase [c] (EC 2.2.1.9), encoded by MXAN_3528.
- 2-Succinyl-5-enolpyruvyl-6-hydroxy-3-cyclohexene-1-carboxylate → SHCHC + Pyruvate in the cytosol. 2-succinyl-6-hydroxy-2,4-cyclohexadiene-1-carboxylate synthase (EC 4.2.99.20), encoded by MXAN_3529.
- SHCHC → H2O + Succinylbenzoate in the cytosol. (1R,6R)-6-hydroxy-2-succinylcyclohexa-2,4-diene-1-carboxylate hydrolyase (2-succinylbenzoate-forming) [c] (EC 4.2.1.113), encoded by MXAN_3531.
- ATP + CoA + Succinylbenzoate → AMP + PPi + Succinylbenzoyl-CoA in the cytosol. O-Succinylbenzoate:CoA ligase (AMP-forming) (EC 6.2.1.26), encoded by MXAN_3532.
- H+ + Succinylbenzoyl-CoA → 1,4-Dihydroxy-2-naphthoyl-CoA + H2O in the cytosol. 4-(2-carboxyphenyl)-4-oxobutanoyl-CoA dehydratase (cyclizing) [c] (EC 4.1.3.36), encoded by MXAN_3154.
- 1,4-Dihydroxy-2-naphthoyl-CoA + H2O → CoA + 1-4-Dihydroxy-2-naphthoate + H+ in the cytosol. 1,4-dihydroxy-2-naphthoyl-CoA hydrolase [c] (EC 3.1.2.28), encoded by MXAN_4991 and MXAN_6806 and MXAN_7496.
- 4-Hydroxybenzoate + Farnesylfarnesylgeraniol → 3-Octaprenyl-4-hydroxybenzoate + H+ + PPi in the cytosol. all-trans-octaprenyl-diphosphate:4-hydroxybenzoate 3-octaprenyltransferase (EC 2.5.1.-, 2.5.1.39), no gene assigned.
- 3-Octaprenyl-4-hydroxybenzoate + H+ → 2-Octaprenylphenol + CO2 in the cytosol. 3-octaprenyl-4-hydroxybenzoate carboxy-lyase (EC 4.1.1.-), no gene assigned.
- 2-Octaprenyl-6-hydroxyphenol + S-Adenosyl-L-methionine → 2-Octaprenyl-6-methoxyphenol + S-Adenosyl-homocysteine + H+ in the cytosol. S-adenosyl-L-methionine:3-(all-trans-octaprenyl)benzene-1,2-diol 2-O-methyltransferase (EC 2.1.1.222), no gene assigned.

Subsystem: Ubiquinone and other terpenoid-quinone biosynthesis